Pathway: Steroid degradation - Cycloclasticus sp. PY97N
KEGG pathway cyy00984
Organism: Cycloclasticus sp. PY97N (Prokaryotes > Bacteria > other Gammaproteobacteria > Cycloclasticus)
Genes are placed on KEGG's reference pathway by orthology. The organism may not use every step.
Only part of this genome's gene assignments is listed here.
Class: Metabolism > Xenobiotics biodegradation and metabolism

Reactions:
* 3-[(3aS,4S,5R,7aS)-5-Hydroxy-7a-methyl-1-oxooctahydro-1H-inden-4-yl]-3-oxopropanoyl-CoA => Acetyl-CoA + (3aS,4S,5R,7aS)-5-Hydroxy-7a-methyl-1-oxooctahydro-1H-indene-4-carboxyl-CoA. 3-[(3aS,4S,5R,7aS)-5-Hydroxy-7a-methyl-1-oxooctahydro-1H-inden-4-yl]-3-oxopropanoyl-CoA + CoA <=> (3aS,4S,5R,7aS)-5-Hydroxy-7a-methyl-1-oxooctahydro-1H-indene-4-carboxyl-CoA + Acetyl-CoA (R13479, EC 2.3.1.16). Catalysed by acetyl-CoA acyltransferase: CPC19_09210.
* 9-Carboxy-6-methyl-3,7-dioxononanoyl-CoA => Acetyl-CoA + 7-Carboxy-4-methyl-5-oxoheptanoyl-CoA. 9-Carboxy-6-methyl-3,7-dioxononanoyl-CoA + CoA <=> 7-Carboxy-4-methyl-5-oxoheptanoyl-CoA + Acetyl-CoA (R13483, EC 2.3.1.16). Catalysed by acetyl-CoA acyltransferase: CPC19_09210.
* 2-Hydroxy-cis-hex-2,4-dienoate => 4-Hydroxy-2-oxohexanoic acid. 2-Hydroxy-cis-hex-2,4-dienoate + H2O <=> 4-Hydroxy-2-oxohexanoic acid (R05864, EC 4.2.1.132). Catalysed by 2-oxopent-4-enoate/cis-2-oxohex-4-enoate hydratase: dmpE (CPC19_10515).
* 4-Hydroxy-2-oxohexanoic acid => Pyruvate + Propanal. Propanal + Pyruvate <=> 4-Hydroxy-2-oxohexanoic acid (R05298, EC 4.1.3.43). Catalysed by 4-hydroxy-2-oxovalerate/4-hydroxy-2-oxohexanoate aldolase: dmpG (CPC19_05395), dmpG (CPC19_10505).
* Propanal <=> Propanoyl-CoA. Propanal + NAD+ + CoA <=> Propanoyl-CoA + NADH + H+ (R09097, EC 1.2.1.87). Catalysed by acetaldehyde/propanal dehydrogenase: CPC19_05400, CPC19_10510.
* 3,24-Dioxocholest-4-en-26-oyl-CoA => Propanoyl-CoA + 3-Oxochol-4-en-24-oyl-CoA. 3,24-Dioxocholest-4-en-26-oyl-CoA + CoA <=> 3-Oxochol-4-en-24-oyl-CoA + Propanoyl-CoA (R13467, EC 2.3.1.16). Catalysed by acetyl-CoA acyltransferase: CPC19_09210.
* 3,22-Dioxochol-4-en-24-oyl-CoA => Acetyl-CoA + 3-Oxopregnene-20-carboxyl-CoA. 3,22-Dioxochol-4-en-24-oyl-CoA + CoA <=> 3-Oxopregnene-20-carboxyl-CoA + Acetyl-CoA (R13471, EC 2.3.1.16). Catalysed by acetyl-CoA acyltransferase: CPC19_09210.
